One subsystem of iPfal19 (maureencarey/paradigm), a genome-scale metabolic model of Plasmodium falciparum 3D7: 129 reactions and 20 genes.
The model file names no subsystems; reactions are grouped by the subsystem or pathway that their identifiers have in BiGG, VMH, KEGG or MetaCyc, so a group may be only a fragment of its pathway.

1. 1-phosphatidylinositol-4-phosphate 5-kinase
   ATP + 0.01 Phosphatidyl 4D myo inositol → ADP + H + 0.01 1 Phosphatidyl D myo inositol 4 5 bisphosphate  (cytosol)

2. diacylglycerol kinase
   1 2 Diacyl sn glycerol didodecanoyl n C120 + ATP → ADP + H + 1 2 didodecanoyl sn glycerol 3 phosphate  (cytosol)
   Genes: PF3D7_1471400 or DGK1 [PF3D7_0930500]

3. phosphatidate cytidylyltransferase, EC 2.7.7.41
   CTP + H + 1 2 didodecanoyl sn glycerol 3 phosphate → CDP 1 2 didodecanoylglycerol + Diphosphate  (cytosol)
   Genes: CDS [PF3D7_1409900]

4. CDP-diacylglycerol-serine O-phosphatidyltransferase, EC 2.7.8.8
   CDP 1 2 didodecanoylglycerol + L_Serine → CMP + H + phosphatidylserine didodecanoyl n C120  (cytosol)
   Genes: PSS [PF3D7_1366800]

5. Phosphatidylserine decarboxylase, EC 4.1.1.65
   H + phosphatidylserine didodecanoyl n C120 → CO2 + phosphatidylethanolamine didodecanoyl n C120  (cytosol)
   Genes: PSD [PF3D7_0927900]

6. phospholipase A2
   H2O + phosphatidylethanolamine didodecanoyl n C120 → 1 Acyl sn glycero 3 phosphoethanolamine n C120 + Dodecanoate n C120 + H  (cytosol)
   Genes: PATPL1 [PF3D7_0209100]

7. lysophospholipase
   1 Acyl sn glycero 3 phosphoethanolamine n C120 + H2O → Dodecanoate n C120 + sn Glycero 3 phosphoethanolamine + H  (cytosol)
   Genes: LPL20 [PF3D7_0702200] or PARE [PF3D7_0709700] or PF3D7_1038900 or PF3D7_1401500 or LPL1 [PF3D7_1476700] or LPL3 [PF3D7_1476800]

8. Glycerophosphodiester phosphodiesterase (Glycerophosphoethanolamine), EC 3.1.4.46
   sn Glycero 3 phosphoethanolamine + H2O → Ethanolamine + Glycerol 3 phosphate + H  (cytosol)
   Genes: GDPD [PF3D7_1406300]

9. ethanolamine kinase, EC 2.7.1.82
   ATP + Ethanolamine → ADP + Ethanolamine_phosphate + H  (cytosol)
   Genes: EK [PF3D7_1124600]

10. ethanolamine-phosphate cytidylyltransferase, EC 2.7.7.14
   CTP + Ethanolamine_phosphate + H → CDPethanolamine + Diphosphate  (cytosol)
   Genes: ECT [PF3D7_1347700]

11. CDP-diacylglycerol-glycerol-3-phosphate 3-phosphatidyltransferase, EC 2.7.8.5
   CDP 1 2 didodecanoylglycerol + Glycerol 3 phosphate → CMP + H + Phosphatidylglycerophosphate didodecanoyl n C120  (cytosol)
   Genes: PGPS [PF3D7_0820200]

12. phosphatidylglycerophosphatase, EC 3.1.3.27
   H2O + Phosphatidylglycerophosphate didodecanoyl n C120 → Phosphatidylglycerol didodecanoyl n C120 + Phosphate  (cytosol)

13. phospholipase A2
   H2O + Phosphatidylglycerol didodecanoyl n C120 → 1 Acyl sn glycero 3 phosphoglycerol n C120 + Dodecanoate n C120 + H  (cytosol)
   Genes: PATPL1 [PF3D7_0209100]

14. lysophospholipase
   1 Acyl sn glycero 3 phosphoglycerol n C120 + H2O → Dodecanoate n C120 + Glycerophosphoglycerol + H  (cytosol)
   Genes: LPL20 [PF3D7_0702200] or PARE [PF3D7_0709700] or PF3D7_1038900 or PF3D7_1401500 or LPL1 [PF3D7_1476700] or LPL3 [PF3D7_1476800]

15. Glycerophosphodiester phosphodiesterase (Glycerophosphoglycerol), EC 3.1.4.46
   Glycerophosphoglycerol + H2O → Glycerol 3 phosphate + Glycerol + H  (cytosol)
   Genes: GDPD [PF3D7_1406300]

16. CDP-diacylglycerol-glycerol-3-phosphate 3-phosphatidyltransferase
   CDP 1 2 ditetradecanoylglycerol + Glycerol 3 phosphate → CMP + H + Phosphatidylglycerophosphate ditetradecanoyl n C140  (cytosol)
   Genes: PGPS [PF3D7_0820200]

17. phosphatidylglycerophosphatase
   H2O + Phosphatidylglycerophosphate ditetradecanoyl n C140 → Phosphatidylglycerol ditetradecanoyl n C140 + Phosphate  (cytosol)

18. phospholipase A2
   H2O + Phosphatidylglycerol ditetradecanoyl n C140 → 1 Acyl sn glycero 3 phosphoglycerol n C140 + H + tetradecanoate n C140  (cytosol)
   Genes: PATPL1 [PF3D7_0209100]

19. lysophospholipase
   1 Acyl sn glycero 3 phosphoglycerol n C140 + H2O → Glycerophosphoglycerol + H + tetradecanoate n C140  (cytosol)
   Genes: LPL20 [PF3D7_0702200] or PARE [PF3D7_0709700] or PF3D7_1038900 or PF3D7_1401500 or LPL1 [PF3D7_1476700] or LPL3 [PF3D7_1476800]

20. lysophospholipase
   2 Acyl sn glycero 3 phosphoethanolamine n C140 + Phosphatidylglycerol ditetradecanoyl n C140 → acyl phosphatidylglycerol n C140 + sn Glycero 3 phosphoethanolamine  (cytosol)
   Genes: LPL20 [PF3D7_0702200] or PARE [PF3D7_0709700] or PF3D7_1038900 or PF3D7_1401500 or LPL1 [PF3D7_1476700] or LPL3 [PF3D7_1476800]

21. lysophospholipase
   2 Acyl sn glycero 3 phosphoglycerol n C140 + Phosphatidylglycerol ditetradecanoyl n C140 → acyl phosphatidylglycerol n C140 + Glycerophosphoglycerol  (cytosol)
   Genes: LPL20 [PF3D7_0702200] or PARE [PF3D7_0709700] or PF3D7_1038900 or PF3D7_1401500 or LPL1 [PF3D7_1476700] or LPL3 [PF3D7_1476800]

22. CDP-diacylglycerol-glycerol-3-phosphate 3-phosphatidyltransferase
   CDP 1 2 ditetradec 7 enoylglycerol + Glycerol 3 phosphate → CMP + H + Phosphatidylglycerophosphate ditetradec 7 enoyl n C141  (cytosol)
   Genes: PGPS [PF3D7_0820200]

23. phosphatidylglycerophosphatase
   H2O + Phosphatidylglycerophosphate ditetradec 7 enoyl n C141 → Phosphatidylglycerol ditetradec 7 enoyl n C141 + Phosphate  (cytosol)

24. phospholipase A2
   H2O + Phosphatidylglycerol ditetradec 7 enoyl n C141 → 1 Acyl sn glycero 3 phosphoglycerol n C141 + H + tetradecenoate n C141  (cytosol)
   Genes: PATPL1 [PF3D7_0209100]

25. lysophospholipase
   1 Acyl sn glycero 3 phosphoglycerol n C141 + H2O → Glycerophosphoglycerol + H + tetradecenoate n C141  (cytosol)
   Genes: LPL20 [PF3D7_0702200] or PARE [PF3D7_0709700] or PF3D7_1038900 or PF3D7_1401500 or LPL1 [PF3D7_1476700] or LPL3 [PF3D7_1476800]

26. lysophospholipase
   2 Acyl sn glycero 3 phosphoethanolamine n C141 + Phosphatidylglycerol ditetradec 7 enoyl n C141 → acyl phosphatidylglycerol n C141 + sn Glycero 3 phosphoethanolamine  (cytosol)
   Genes: LPL20 [PF3D7_0702200] or PARE [PF3D7_0709700] or PF3D7_1038900 or PF3D7_1401500 or LPL1 [PF3D7_1476700] or LPL3 [PF3D7_1476800]

27. lysophospholipase
   2 Acyl sn glycero 3 phosphoglycerol n C141 + Phosphatidylglycerol ditetradec 7 enoyl n C141 → acyl phosphatidylglycerol n C141 + Glycerophosphoglycerol  (cytosol)
   Genes: LPL20 [PF3D7_0702200] or PARE [PF3D7_0709700] or PF3D7_1038900 or PF3D7_1401500 or LPL1 [PF3D7_1476700] or LPL3 [PF3D7_1476800]

28. CDP-diacylglycerol-glycerol-3-phosphate 3-phosphatidyltransferase, EC 2.7.8.5
   CDP 1 2 dihexadecanoylglycerol + Glycerol 3 phosphate → CMP + H + Phosphatidylglycerophosphate dihexadecanoyl n C160  (cytosol)
   Genes: PGPS [PF3D7_0820200]

29. phosphatidylglycerophosphatase, EC 3.1.3.27
   H2O + Phosphatidylglycerophosphate dihexadecanoyl n C160 → Phosphatidylglycerol dihexadecanoyl n C160 + Phosphate  (cytosol)

30. phospholipase A2
   H2O + Phosphatidylglycerol dihexadecanoyl n C160 → 1 Acyl sn glycero 3 phosphoglycerol n C160 + H + Hexadecanoate n C160  (cytosol)
   Genes: PATPL1 [PF3D7_0209100]

31. lysophospholipase
   1 Acyl sn glycero 3 phosphoglycerol n C160 + H2O → Glycerophosphoglycerol + H + Hexadecanoate n C160  (cytosol)
   Genes: LPL20 [PF3D7_0702200] or PARE [PF3D7_0709700] or PF3D7_1038900 or PF3D7_1401500 or LPL1 [PF3D7_1476700] or LPL3 [PF3D7_1476800]

32. lysophospholipase
   2 Acyl sn glycero 3 phosphoethanolamine n C160 + Phosphatidylglycerol dihexadecanoyl n C160 → acyl phosphatidylglycerol n C160 + sn Glycero 3 phosphoethanolamine  (cytosol)
   Genes: LPL20 [PF3D7_0702200] or PARE [PF3D7_0709700] or PF3D7_1038900 or PF3D7_1401500 or LPL1 [PF3D7_1476700] or LPL3 [PF3D7_1476800]

33. lysophospholipase
   2 Acyl sn glycero 3 phosphoglycerol n C160 + Phosphatidylglycerol dihexadecanoyl n C160 → acyl phosphatidylglycerol n C160 + Glycerophosphoglycerol  (cytosol)
   Genes: LPL20 [PF3D7_0702200] or PARE [PF3D7_0709700] or PF3D7_1038900 or PF3D7_1401500 or LPL1 [PF3D7_1476700] or LPL3 [PF3D7_1476800]

34. CDP-diacylglycerol-glycerol-3-phosphate 3-phosphatidyltransferase, EC 2.7.8.5
   CDP 1 2 dihexadec 9 enoylglycerol + Glycerol 3 phosphate → CMP + H + Phosphatidylglycerophosphate dihexadec 9 enoyl n C161  (cytosol)
   Genes: PGPS [PF3D7_0820200]

35. phosphatidylglycerophosphatase, EC 3.1.3.27
   H2O + Phosphatidylglycerophosphate dihexadec 9 enoyl n C161 → Phosphatidylglycerol dihexadec 9 enoyl n C161 + Phosphate  (cytosol)

36. phospholipase A2
   H2O + Phosphatidylglycerol dihexadec 9 enoyl n C161 → 1 Acyl sn glycero 3 phosphoglycerol n C161 + H + Hexadecenoate n C161  (cytosol)
   Genes: PATPL1 [PF3D7_0209100]

37. lysophospholipase
   1 Acyl sn glycero 3 phosphoglycerol n C161 + H2O → Glycerophosphoglycerol + H + Hexadecenoate n C161  (cytosol)
   Genes: LPL20 [PF3D7_0702200] or PARE [PF3D7_0709700] or PF3D7_1038900 or PF3D7_1401500 or LPL1 [PF3D7_1476700] or LPL3 [PF3D7_1476800]

38. lysophospholipase
   2 Acyl sn glycero 3 phosphoethanolamine n C161 + Phosphatidylglycerol dihexadec 9 enoyl n C161 → acyl phosphatidylglycerol n C161 + sn Glycero 3 phosphoethanolamine  (cytosol)
   Genes: LPL20 [PF3D7_0702200] or PARE [PF3D7_0709700] or PF3D7_1038900 or PF3D7_1401500 or LPL1 [PF3D7_1476700] or LPL3 [PF3D7_1476800]

39. lysophospholipase
   2 Acyl sn glycero 3 phosphoglycerol n C161 + Phosphatidylglycerol dihexadec 9 enoyl n C161 → acyl phosphatidylglycerol n C161 + Glycerophosphoglycerol  (cytosol)
   Genes: LPL20 [PF3D7_0702200] or PARE [PF3D7_0709700] or PF3D7_1038900 or PF3D7_1401500 or LPL1 [PF3D7_1476700] or LPL3 [PF3D7_1476800]

40. CDP-diacylglycerol-glycerol-3-phosphate 3-phosphatidyltransferase, EC 2.7.8.5
   CDP 1 2 dioctadecanoylglycerol + Glycerol 3 phosphate → CMP + H + Phosphatidylglycerophosphate dioctadecanoyl n C180  (cytosol)
   Genes: PGPS [PF3D7_0820200]

41. phosphatidylglycerophosphatase, EC 3.1.3.27
   H2O + Phosphatidylglycerophosphate dioctadecanoyl n C180 → Phosphatidylglycerol dioctadecanoyl n C180 + Phosphate  (cytosol)

42. phospholipase A2
   H2O + Phosphatidylglycerol dioctadecanoyl n C180 → 1 Acyl sn glycero 3 phosphoglycerol n C180 + H + octadecanoate n C180  (cytosol)
   Genes: PATPL1 [PF3D7_0209100]

43. lysophospholipase
   1 Acyl sn glycero 3 phosphoglycerol n C180 + H2O → Glycerophosphoglycerol + H + octadecanoate n C180  (cytosol)
   Genes: LPL20 [PF3D7_0702200] or PARE [PF3D7_0709700] or PF3D7_1038900 or PF3D7_1401500 or LPL1 [PF3D7_1476700] or LPL3 [PF3D7_1476800]

44. lysophospholipase
   2 Acyl sn glycero 3 phosphoethanolamine n C180 + Phosphatidylglycerol dioctadecanoyl n C180 → acyl phosphatidylglycerol n C180 + sn Glycero 3 phosphoethanolamine  (cytosol)
   Genes: LPL20 [PF3D7_0702200] or PARE [PF3D7_0709700] or PF3D7_1038900 or PF3D7_1401500 or LPL1 [PF3D7_1476700] or LPL3 [PF3D7_1476800]

45. lysophospholipase
   2 Acyl sn glycero 3 phosphoglycerol n C180 + Phosphatidylglycerol dioctadecanoyl n C180 → acyl phosphatidylglycerol n C180 + Glycerophosphoglycerol  (cytosol)
   Genes: LPL20 [PF3D7_0702200] or PARE [PF3D7_0709700] or PF3D7_1038900 or PF3D7_1401500 or LPL1 [PF3D7_1476700] or LPL3 [PF3D7_1476800]

46. CDP-diacylglycerol-glycerol-3-phosphate 3-phosphatidyltransferase, EC 2.7.8.5
   CDP 1 2 dioctadec 11 enoylglycerol + Glycerol 3 phosphate → CMP + H + Phosphatidylglycerophosphate dioctadec 11 enoyl n C181  (cytosol)
   Genes: PGPS [PF3D7_0820200]

47. phosphatidylglycerophosphatase, EC 3.1.3.27
   H2O + Phosphatidylglycerophosphate dioctadec 11 enoyl n C181 → Phosphatidylglycerol dioctadec 11 enoyl n C181 + Phosphate  (cytosol)

48. phospholipase A2
   H2O + Phosphatidylglycerol dioctadec 11 enoyl n C181 → 1 Acyl sn glycero 3 phosphoglycerol n C181 + H + octadecenoate n C181  (cytosol)
   Genes: PATPL1 [PF3D7_0209100]

49. lysophospholipase
   1 Acyl sn glycero 3 phosphoglycerol n C181 + H2O → Glycerophosphoglycerol + H + octadecenoate n C181  (cytosol)
   Genes: LPL20 [PF3D7_0702200] or PARE [PF3D7_0709700] or PF3D7_1038900 or PF3D7_1401500 or LPL1 [PF3D7_1476700] or LPL3 [PF3D7_1476800]

50. lysophospholipase
   2 Acyl sn glycero 3 phosphoethanolamine n C181 + Phosphatidylglycerol dioctadec 11 enoyl n C181 → acyl phosphatidylglycerol n C181 + sn Glycero 3 phosphoethanolamine  (cytosol)
   Genes: LPL20 [PF3D7_0702200] or PARE [PF3D7_0709700] or PF3D7_1038900 or PF3D7_1401500 or LPL1 [PF3D7_1476700] or LPL3 [PF3D7_1476800]

51. Lysophospholipase L2 (acyltransferase, 2-acyl-glycerophosphoglycerol, n-C18:1)
   2 Acyl sn glycero 3 phosphoglycerol n C181 + Phosphatidylglycerol dioctadec 11 enoyl n C181 → acyl phosphatidylglycerol n C181 + Glycerophosphoglycerol  (cytosol)
   Genes: LPL20 [PF3D7_0702200] or PARE [PF3D7_0709700] or PF3D7_1038900 or PF3D7_1401500 or LPL1 [PF3D7_1476700] or LPL3 [PF3D7_1476800]

52. lysophospholipase
   2 Acyl sn glycero 3 phosphoethanolamine n C120 + Phosphatidylglycerol didodecanoyl n C120 → acyl phosphatidylglycerol n C120 + sn Glycero 3 phosphoethanolamine  (cytosol)
   Genes: LPL20 [PF3D7_0702200] or PARE [PF3D7_0709700] or PF3D7_1038900 or PF3D7_1401500 or LPL1 [PF3D7_1476700] or LPL3 [PF3D7_1476800]

53. lysophospholipase
   2 Acyl sn glycero 3 phosphoglycerol n C120 + Phosphatidylglycerol didodecanoyl n C120 → acyl phosphatidylglycerol n C120 + Glycerophosphoglycerol  (cytosol)
   Genes: LPL20 [PF3D7_0702200] or PARE [PF3D7_0709700] or PF3D7_1038900 or PF3D7_1401500 or LPL1 [PF3D7_1476700] or LPL3 [PF3D7_1476800]

54. phospholipase A2, EC 3.1.1.4
   H2O + 1 2 didodecanoyl sn glycerol 3 phosphate → 1 dodecanoyl sn glycerol 3 phosphate + Dodecanoate n C120 + H  (cytosol)
   Genes: PATPL1 [PF3D7_0209100]

55. lysophospholipase, EC 3.1.1.5
   1 dodecanoyl sn glycerol 3 phosphate + H2O → Dodecanoate n C120 + Glycerol 3 phosphate + H  (cytosol)
   Genes: LPL20 [PF3D7_0702200] or PARE [PF3D7_0709700] or PF3D7_1038900 or PF3D7_1401500 or LPL1 [PF3D7_1476700] or LPL3 [PF3D7_1476800]

56. diacylglycerol kinase
   1 2 Diacyl sn glycerol ditetradecanoyl n C140 + ATP → ADP + H + 1 2 ditetradecanoyl sn glycerol 3 phosphate  (cytosol)
   Genes: PF3D7_1471400 or DGK1 [PF3D7_0930500]

57. phosphatidate cytidylyltransferase, EC 2.7.7.41
   CTP + H + 1 2 ditetradecanoyl sn glycerol 3 phosphate → CDP 1 2 ditetradecanoylglycerol + Diphosphate  (cytosol)
   Genes: CDS [PF3D7_1409900]

58. CDP-diacylglycerol-serine O-phosphatidyltransferase
   CDP 1 2 ditetradecanoylglycerol + L_Serine → CMP + H + phosphatidylserine ditetradecanoyl n C140  (cytosol)
   Genes: PSS [PF3D7_1366800]

59. Phosphatidylserine decarboxylase
   H + phosphatidylserine ditetradecanoyl n C140 → CO2 + phosphatidylethanolamine ditetradecanoyl n C140  (cytosol)
   Genes: PSD [PF3D7_0927900]

60. phospholipase A2, EC 3.1.1.4
   H2O + 1 2 ditetradecanoyl sn glycerol 3 phosphate → 1 tetradecanoyl sn glycerol 3 phosphate + H + tetradecanoate n C140  (cytosol)
   Genes: PATPL1 [PF3D7_0209100]

61. lysophospholipase, EC 3.1.1.5
   1 tetradecanoyl sn glycerol 3 phosphate + H2O → Glycerol 3 phosphate + H + tetradecanoate n C140  (cytosol)
   Genes: LPL20 [PF3D7_0702200] or PARE [PF3D7_0709700] or PF3D7_1038900 or PF3D7_1401500 or LPL1 [PF3D7_1476700] or LPL3 [PF3D7_1476800]

62. diacylglycerol kinase
   1 2 Diacyl sn glycerol ditetradec 7 enoyl n C141 + ATP → ADP + H + 1 2 ditetradec 7 enoyl sn glycerol 3 phosphate  (cytosol)
   Genes: PF3D7_1471400 or DGK1 [PF3D7_0930500]

63. phosphatidate cytidylyltransferase, EC 2.7.7.41
   CTP + H + 1 2 ditetradec 7 enoyl sn glycerol 3 phosphate → CDP 1 2 ditetradec 7 enoylglycerol + Diphosphate  (cytosol)
   Genes: CDS [PF3D7_1409900]

64. CDP-diacylglycerol-serine O-phosphatidyltransferase
   CDP 1 2 ditetradec 7 enoylglycerol + L_Serine → CMP + H + phosphatidylserine ditetradec 7 enoyl n C141  (cytosol)
   Genes: PSS [PF3D7_1366800]

65. Phosphatidylserine decarboxylase
   H + phosphatidylserine ditetradec 7 enoyl n C141 → CO2 + phosphatidylethanolamine ditetradec 7 enoyl n C141  (cytosol)
   Genes: PSD [PF3D7_0927900]

66. phospholipase A2
   H2O + phosphatidylethanolamine ditetradec 7 enoyl n C141 → 1 Acyl sn glycero 3 phosphoethanolamine n C141 + H + tetradecenoate n C141  (cytosol)
   Genes: PATPL1 [PF3D7_0209100]

67. lysophospholipase
   1 Acyl sn glycero 3 phosphoethanolamine n C141 + H2O → sn Glycero 3 phosphoethanolamine + H + tetradecenoate n C141  (cytosol)
   Genes: LPL20 [PF3D7_0702200] or PARE [PF3D7_0709700] or PF3D7_1038900 or PF3D7_1401500 or LPL1 [PF3D7_1476700] or LPL3 [PF3D7_1476800]

68. phospholipase A2, EC 3.1.1.4
   H2O + 1 2 ditetradec 7 enoyl sn glycerol 3 phosphate → 1 tetradec 7 enoyl sn glycerol 3 phosphate + H + tetradecenoate n C141  (cytosol)
   Genes: PATPL1 [PF3D7_0209100]

69. lysophospholipase, EC 3.1.1.5
   1 tetradec 7 enoyl sn glycerol 3 phosphate + H2O → Glycerol 3 phosphate + H + tetradecenoate n C141  (cytosol)
   Genes: LPL20 [PF3D7_0702200] or PARE [PF3D7_0709700] or PF3D7_1038900 or PF3D7_1401500 or LPL1 [PF3D7_1476700] or LPL3 [PF3D7_1476800]

70. diacylglycerol kinase, EC 2.7.1.107
   1 2 Diacyl sn glycerol dihexadecanoyl n C160 + ATP → ADP + H + 1 2 dihexadecanoyl sn glycerol 3 phosphate  (cytosol)
   Genes: PF3D7_1471400 or DGK1 [PF3D7_0930500]

71. phosphatidate cytidylyltransferase, EC 2.7.7.41
   CTP + H + 1 2 dihexadecanoyl sn glycerol 3 phosphate → CDP 1 2 dihexadecanoylglycerol + Diphosphate  (cytosol)
   Genes: CDS [PF3D7_1409900]

72. CDP-diacylglycerol-serine O-phosphatidyltransferase, EC 2.7.8.8
   CDP 1 2 dihexadecanoylglycerol + L_Serine → CMP + H + phosphatidylserine dihexadecanoyl n C160  (cytosol)
   Genes: PSS [PF3D7_1366800]

73. Phosphatidylserine decarboxylase, EC 4.1.1.65
   H + phosphatidylserine dihexadecanoyl n C160 → CO2 + phosphatidylethanolamine dihexadecanoyl n C160  (cytosol)
   Genes: PSD [PF3D7_0927900]

74. phospholipase A2, EC 3.1.1.4
   H2O + 1 2 dihexadecanoyl sn glycerol 3 phosphate → 1 hexadecanoyl sn glycerol 3 phosphate + H + Hexadecanoate n C160  (cytosol)
   Genes: PATPL1 [PF3D7_0209100]

75. lysophospholipase, EC 3.1.1.5
   1 hexadecanoyl sn glycerol 3 phosphate + H2O → Glycerol 3 phosphate + H + Hexadecanoate n C160  (cytosol)
   Genes: LPL20 [PF3D7_0702200] or PARE [PF3D7_0709700] or PF3D7_1038900 or PF3D7_1401500 or LPL1 [PF3D7_1476700] or LPL3 [PF3D7_1476800]

76. diacylglycerol kinase
   1 2 Diacyl sn glycerol dihexadec 9 enoyl n C161 + ATP → ADP + H + 1 2 dihexadec 9 enoyl sn glycerol 3 phosphate  (cytosol)
   Genes: PF3D7_1471400 or DGK1 [PF3D7_0930500]

77. phosphatidate cytidylyltransferase, EC 2.7.7.41
   CTP + H + 1 2 dihexadec 9 enoyl sn glycerol 3 phosphate → CDP 1 2 dihexadec 9 enoylglycerol + Diphosphate  (cytosol)
   Genes: CDS [PF3D7_1409900]

78. CDP-diacylglycerol-serine O-phosphatidyltransferase, EC 2.7.8.8
   CDP 1 2 dihexadec 9 enoylglycerol + L_Serine → CMP + H + phosphatidylserine dihexadec 9 enoyl n C161  (cytosol)
   Genes: PSS [PF3D7_1366800]

79. Phosphatidylserine decarboxylase, EC 4.1.1.65
   H + phosphatidylserine dihexadec 9 enoyl n C161 → CO2 + phosphatidylethanolamine dihexadec 9enoyl n C161  (cytosol)
   Genes: PSD [PF3D7_0927900]

80. phospholipase A2
   H2O + 1 2 dihexadec 9 enoyl sn glycerol 3 phosphate → 1 hexadec 9 enoyl sn glycerol 3 phosphate + H + Hexadecenoate n C161  (cytosol)
   Genes: PATPL1 [PF3D7_0209100]

81. lysophospholipase
   1 hexadec 9 enoyl sn glycerol 3 phosphate + H2O → Glycerol 3 phosphate + H + Hexadecenoate n C161  (cytosol)
   Genes: LPL20 [PF3D7_0702200] or PARE [PF3D7_0709700] or PF3D7_1038900 or PF3D7_1401500 or LPL1 [PF3D7_1476700] or LPL3 [PF3D7_1476800]

82. diacylglycerol kinase
   1 2 Diacyl sn glycerol dioctadecanoyl n C180 + ATP → ADP + H + 1 2 dioctadecanoyl sn glycerol 3 phosphate  (cytosol)
   Genes: PF3D7_1471400 or DGK1 [PF3D7_0930500]

83. phosphatidate cytidylyltransferase, EC 2.7.7.41
   CTP + H + 1 2 dioctadecanoyl sn glycerol 3 phosphate → CDP 1 2 dioctadecanoylglycerol + Diphosphate  (cytosol)
   Genes: CDS [PF3D7_1409900]

84. CDP-diacylglycerol-serine O-phosphatidyltransferase, EC 2.7.8.8
   CDP 1 2 dioctadecanoylglycerol + L_Serine → CMP + H + phosphatidylserine dioctadecanoyl n C180  (cytosol)
   Genes: PSS [PF3D7_1366800]

85. Phosphatidylserine decarboxylase, EC 4.1.1.65
   H + phosphatidylserine dioctadecanoyl n C180 → CO2 + phosphatidylethanolamine dioctadecanoyl n C180  (cytosol)
   Genes: PSD [PF3D7_0927900]

86. phospholipase A2, EC 3.1.1.4
   H2O + 1 2 dioctadecanoyl sn glycerol 3 phosphate → 1 octadecanoyl sn glycerol 3 phosphate + H + octadecanoate n C180  (cytosol)
   Genes: PATPL1 [PF3D7_0209100]

87. lysophospholipase, EC 3.1.1.5
   1 octadecanoyl sn glycerol 3 phosphate + H2O → Glycerol 3 phosphate + H + octadecanoate n C180  (cytosol)
   Genes: LPL20 [PF3D7_0702200] or PARE [PF3D7_0709700] or PF3D7_1038900 or PF3D7_1401500 or LPL1 [PF3D7_1476700] or LPL3 [PF3D7_1476800]

88. diacylglycerol kinase
   1 2 Diacyl sn glycerol dioctadec 11 enoyl n C181 + ATP → ADP + H + 1 2 dioctadec 11 enoyl sn glycerol 3 phosphate  (cytosol)
   Genes: PF3D7_1471400 or DGK1 [PF3D7_0930500]

89. phosphatidate cytidylyltransferase, EC 2.7.7.41
   CTP + H + 1 2 dioctadec 11 enoyl sn glycerol 3 phosphate → CDP 1 2 dioctadec 11 enoylglycerol + Diphosphate  (cytosol)
   Genes: CDS [PF3D7_1409900]

90. CDP-diacylglycerol-serine O-phosphatidyltransferase, EC 2.7.8.8
   CDP 1 2 dioctadec 11 enoylglycerol + L_Serine → CMP + H + phosphatidylserine dioctadec 11 enoyl n C181  (cytosol)
   Genes: PSS [PF3D7_1366800]

91. Phosphatidylserine decarboxylase, EC 4.1.1.65
   H + phosphatidylserine dioctadec 11 enoyl n C181 → CO2 + phosphatidylethanolamine dioctadec 11 enoyl n C181  (cytosol)
   Genes: PSD [PF3D7_0927900]

92. phospholipase A2
   H2O + phosphatidylethanolamine dioctadec 11 enoyl n C181 → 1 Acyl sn glycero 3 phosphoethanolamine n C181 + H + octadecenoate n C181  (cytosol)
   Genes: PATPL1 [PF3D7_0209100]

93. phospholipase A2
   H2O + 1 2 dioctadec 11 enoyl sn glycerol 3 phosphate → 1 octadec 11 enoyl sn glycerol 3 phosphate + H + octadecenoate n C181  (cytosol)
   Genes: PATPL1 [PF3D7_0209100]

94. lysophospholipase
   1 octadec 11 enoyl sn glycerol 3 phosphate + H2O → Glycerol 3 phosphate + H + octadecenoate n C181  (cytosol)
   Genes: LPL20 [PF3D7_0702200] or PARE [PF3D7_0709700] or PF3D7_1038900 or PF3D7_1401500 or LPL1 [PF3D7_1476700] or LPL3 [PF3D7_1476800]

95. lysophospholipase
   1 Acyl sn glycero 3 phosphoethanolamine n C180 + H2O → sn Glycero 3 phosphoethanolamine + H + octadecanoate n C180  (cytosol)
   Genes: LPL20 [PF3D7_0702200] or PARE [PF3D7_0709700] or PF3D7_1038900 or PF3D7_1401500 or LPL1 [PF3D7_1476700] or LPL3 [PF3D7_1476800]

96. lysophospholipase, EC 3.1.1.5
   2 dodecanoyl sn glycerol 3 phosphate + H2O → Dodecanoate n C120 + Glycerol 3 phosphate + 2 H  (cytosol)
   Genes: LPL20 [PF3D7_0702200] or PARE [PF3D7_0709700] or PF3D7_1038900 or PF3D7_1401500 or LPL1 [PF3D7_1476700] or LPL3 [PF3D7_1476800]

97. lysophospholipase, EC 3.1.1.5
   2 tetradecanoyl sn glycerol 3 phosphate + H2O → Glycerol 3 phosphate + 2 H + tetradecanoate n C140  (cytosol)
   Genes: LPL20 [PF3D7_0702200] or PARE [PF3D7_0709700] or PF3D7_1038900 or PF3D7_1401500 or LPL1 [PF3D7_1476700] or LPL3 [PF3D7_1476800]

98. lysophospholipase, EC 3.1.1.5
   2 tetradec 7 enoyl sn glycerol 3 phosphate + H2O → Glycerol 3 phosphate + 2 H + tetradecenoate n C141  (cytosol)
   Genes: LPL20 [PF3D7_0702200] or PARE [PF3D7_0709700] or PF3D7_1038900 or PF3D7_1401500 or LPL1 [PF3D7_1476700] or LPL3 [PF3D7_1476800]

99. lysophospholipase, EC 3.1.1.5
   2 hexadecanoyl sn glycerol 3 phosphate + H2O → Glycerol 3 phosphate + 2 H + Hexadecanoate n C160  (cytosol)
   Genes: LPL20 [PF3D7_0702200] or PARE [PF3D7_0709700] or PF3D7_1038900 or PF3D7_1401500 or LPL1 [PF3D7_1476700] or LPL3 [PF3D7_1476800]

100. lysophospholipase
   2 hexadec 9 enoyl sn glycerol 3 phosphate + H2O → Glycerol 3 phosphate + 2 H + Hexadecenoate n C161  (cytosol)
   Genes: LPL20 [PF3D7_0702200] or PARE [PF3D7_0709700] or PF3D7_1038900 or PF3D7_1401500 or LPL1 [PF3D7_1476700] or LPL3 [PF3D7_1476800]

101. lysophospholipase, EC 3.1.1.5
   2 octadecanoyl sn glycerol 3 phosphate + H2O → Glycerol 3 phosphate + 2 H + octadecanoate n C180  (cytosol)
   Genes: LPL20 [PF3D7_0702200] or PARE [PF3D7_0709700] or PF3D7_1038900 or PF3D7_1401500 or LPL1 [PF3D7_1476700] or LPL3 [PF3D7_1476800]

102. lysophospholipase
   2 octadec 11 enoyl sn glycerol 3 phosphate + H2O → Glycerol 3 phosphate + 2 H + octadecenoate n C181  (cytosol)
   Genes: LPL20 [PF3D7_0702200] or PARE [PF3D7_0709700] or PF3D7_1038900 or PF3D7_1401500 or LPL1 [PF3D7_1476700] or LPL3 [PF3D7_1476800]

103. lysophospholipase
   2 Acyl sn glycero 3 phosphoethanolamine n C120 + H2O → Dodecanoate n C120 + sn Glycero 3 phosphoethanolamine + H  (cytosol)
   Genes: LPL20 [PF3D7_0702200] or PARE [PF3D7_0709700] or PF3D7_1038900 or PF3D7_1401500 or LPL1 [PF3D7_1476700] or LPL3 [PF3D7_1476800]

104. lysophospholipase
   2 Acyl sn glycero 3 phosphoethanolamine n C140 + H2O → sn Glycero 3 phosphoethanolamine + H + tetradecanoate n C140  (cytosol)
   Genes: LPL20 [PF3D7_0702200] or PARE [PF3D7_0709700] or PF3D7_1038900 or PF3D7_1401500 or LPL1 [PF3D7_1476700] or LPL3 [PF3D7_1476800]

105. lysophospholipase
   2 Acyl sn glycero 3 phosphoethanolamine n C141 + H2O → sn Glycero 3 phosphoethanolamine + H + tetradecenoate n C141  (cytosol)
   Genes: LPL20 [PF3D7_0702200] or PARE [PF3D7_0709700] or PF3D7_1038900 or PF3D7_1401500 or LPL1 [PF3D7_1476700] or LPL3 [PF3D7_1476800]

106. lysophospholipase, EC 3.1.1.5
   2 Acyl sn glycero 3 phosphoethanolamine n C160 + H2O → sn Glycero 3 phosphoethanolamine + H + Hexadecanoate n C160  (cytosol)
   Genes: LPL20 [PF3D7_0702200] or PARE [PF3D7_0709700] or PF3D7_1038900 or PF3D7_1401500 or LPL1 [PF3D7_1476700] or LPL3 [PF3D7_1476800]

107. lysophospholipase
   2 Acyl sn glycero 3 phosphoethanolamine n C161 + H2O → sn Glycero 3 phosphoethanolamine + H + Hexadecenoate n C161  (cytosol)
   Genes: LPL20 [PF3D7_0702200] or PARE [PF3D7_0709700] or PF3D7_1038900 or PF3D7_1401500 or LPL1 [PF3D7_1476700] or LPL3 [PF3D7_1476800]

108. lysophospholipase, EC 3.1.1.5
   2 Acyl sn glycero 3 phosphoethanolamine n C180 + H2O → sn Glycero 3 phosphoethanolamine + H + octadecanoate n C180  (cytosol)
   Genes: LPL20 [PF3D7_0702200] or PARE [PF3D7_0709700] or PF3D7_1038900 or PF3D7_1401500 or LPL1 [PF3D7_1476700] or LPL3 [PF3D7_1476800]

109. lysophospholipase
   2 Acyl sn glycero 3 phosphoethanolamine n C181 + H2O → sn Glycero 3 phosphoethanolamine + H + octadecenoate n C181  (cytosol)
   Genes: LPL20 [PF3D7_0702200] or PARE [PF3D7_0709700] or PF3D7_1038900 or PF3D7_1401500 or LPL1 [PF3D7_1476700] or LPL3 [PF3D7_1476800]

110. lysophospholipase
   2 Acyl sn glycero 3 phosphoglycerol n C120 + H2O → Dodecanoate n C120 + Glycerophosphoglycerol + H  (cytosol)
   Genes: LPL20 [PF3D7_0702200] or PARE [PF3D7_0709700] or PF3D7_1038900 or PF3D7_1401500 or LPL1 [PF3D7_1476700] or LPL3 [PF3D7_1476800]

111. lysophospholipase
   2 Acyl sn glycero 3 phosphoglycerol n C140 + H2O → Glycerophosphoglycerol + H + tetradecanoate n C140  (cytosol)
   Genes: LPL20 [PF3D7_0702200] or PARE [PF3D7_0709700] or PF3D7_1038900 or PF3D7_1401500 or LPL1 [PF3D7_1476700] or LPL3 [PF3D7_1476800]

112. lysophospholipase
   2 Acyl sn glycero 3 phosphoglycerol n C141 + H2O → Glycerophosphoglycerol + H + tetradecenoate n C141  (cytosol)
   Genes: LPL20 [PF3D7_0702200] or PARE [PF3D7_0709700] or PF3D7_1038900 or PF3D7_1401500 or LPL1 [PF3D7_1476700] or LPL3 [PF3D7_1476800]

113. lysophospholipase
   2 Acyl sn glycero 3 phosphoglycerol n C160 + H2O → Glycerophosphoglycerol + H + Hexadecanoate n C160  (cytosol)
   Genes: LPL20 [PF3D7_0702200] or PARE [PF3D7_0709700] or PF3D7_1038900 or PF3D7_1401500 or LPL1 [PF3D7_1476700] or LPL3 [PF3D7_1476800]

114. lysophospholipase
   2 Acyl sn glycero 3 phosphoglycerol n C161 + H2O → Glycerophosphoglycerol + H + Hexadecenoate n C161  (cytosol)
   Genes: LPL20 [PF3D7_0702200] or PARE [PF3D7_0709700] or PF3D7_1038900 or PF3D7_1401500 or LPL1 [PF3D7_1476700] or LPL3 [PF3D7_1476800]

115. lysophospholipase
   2 Acyl sn glycero 3 phosphoglycerol n C180 + H2O → Glycerophosphoglycerol + H + octadecanoate n C180  (cytosol)
   Genes: LPL20 [PF3D7_0702200] or PARE [PF3D7_0709700] or PF3D7_1038900 or PF3D7_1401500 or LPL1 [PF3D7_1476700] or LPL3 [PF3D7_1476800]

116. lysophospholipase
   2 Acyl sn glycero 3 phosphoglycerol n C181 + H2O → Glycerophosphoglycerol + H + octadecenoate n C181  (cytosol)
   Genes: LPL20 [PF3D7_0702200] or PARE [PF3D7_0709700] or PF3D7_1038900 or PF3D7_1401500 or LPL1 [PF3D7_1476700] or LPL3 [PF3D7_1476800]

117. Cardiolipin hydrolase (periplasm, n-C12:0)
   cardiolipin tetradodecanoyl n C120 + H2O → H + 1 2 didodecanoyl sn glycerol 3 phosphate + Phosphatidylglycerol didodecanoyl n C120  (cytosol)

118. Cardiolipin hydrolase (periplasm, n-C14:0)
   cardiolipin tetratetradecanoyl n C140 + H2O → H + 1 2 ditetradecanoyl sn glycerol 3 phosphate + Phosphatidylglycerol ditetradecanoyl n C140  (cytosol)

119. Cardiolipin hydrolase (periplasm, n-C14:1)
   cardiolipin tetratetradec 7 enoyl n C141 + H2O → H + 1 2 ditetradec 7 enoyl sn glycerol 3 phosphate + Phosphatidylglycerol ditetradec 7 enoyl n C141  (cytosol)

120. Cardiolipin hydrolase (periplasm, n-C16:0)
   cardiolipin tetrahexadecanoyl n C160 + H2O → H + 1 2 dihexadecanoyl sn glycerol 3 phosphate + Phosphatidylglycerol dihexadecanoyl n C160  (cytosol)

121. Cardiolipin hydrolase (periplasm, n-C16:1)
   cardiolipin tetrahexadec 9 enoyl n C161 + H2O → H + 1 2 dihexadec 9 enoyl sn glycerol 3 phosphate + Phosphatidylglycerol dihexadec 9 enoyl n C161  (cytosol)

122. Cardiolipin hydrolase (periplasm, n-C18:0)
   cardiolipin tetraoctadecanoyl n C180 + H2O → H + 1 2 dioctadecanoyl sn glycerol 3 phosphate + Phosphatidylglycerol dioctadecanoyl n C180  (cytosol)

123. Cardiolipin hydrolase (periplasm, n-C18:1)
   cardiolipin tetraoctadec 11 enoyl n C181 + H2O → H + 1 2 dioctadec 11 enoyl sn glycerol 3 phosphate + Phosphatidylglycerol dioctadec 11 enoyl n C181  (cytosol)

124. Glycerophosphodiester phosphodiesterase (Glycerophosphocholine), EC 3.1.4.46
   sn Glycero 3 phosphocholine + H2O → Choline + Glycerol 3 phosphate + H  (cytosol)
   Genes: GDPD [PF3D7_1406300]

125. choline kinase, EC 2.7.1.32
   ATP + Choline → ADP + Choline_phosphate + H  (cytosol)
   Genes: CK [PF3D7_1401800]

126. choline-phosphate cytidylyltransferase, EC 2.7.7.15
   Choline_phosphate + CTP + H → CDPcholine + Diphosphate  (cytosol)
   Genes: CCT [PF3D7_1316600]

127. Glycerophosphodiester phosphodiesterase (Glycerophosphoserine), EC 3.1.4.46
   Glycerophosphoserine + H2O → Glycerol 3 phosphate + H + L_Serine  (cytosol)
   Genes: GDPD [PF3D7_1406300]

128. Glycerophosphodiester phosphodiesterase (Glycerophosphoinositol), EC 3.1.4.46
   sn Glycero 3 phospho 1 inositol + H2O → Glycerol 3 phosphate + H + myo_Inositol  (cytosol)
   Genes: GDPD [PF3D7_1406300]

129. Glycerol 3 phosphate dehydrogenase  NAD, EC 1.1.1.8
   Dihydroxyacetone_phosphate + H + Nicotinamide adenine dinucleotide reduced → Glycerol 3 phosphate + NAD+  (cytosol)
   Genes: PF3D7_1216200 or G3PDH [PF3D7_1114800]

Subsystem: Glycerophospholipid metabolism